Carbohydrates and related molecules in Acetonema longum DSM 6540
Subsystem of EMBL GEMs Acetonema longum DSM 6540, a genome-scale metabolic model of Acetonema longum DSM 6540. It holds 13 reactions and 8 genes.
The model file names no subsystems; reactions are grouped by the subsystem or pathway that their identifiers have in BiGG, VMH, KEGG or MetaCyc, so a group may be only a fragment of its pathway.

1. Beta glucosidase  cellobiose, EC 3.2.1.21, 3.2.1.74
   H2O + Cellobiose -> 2 D-Glucose  (extracellular space)
   Genes: WP_004093321.1

2. Beta glucosidase  methyl alpha D glucoside, EC 3.2.1.21
   H2O + Alpha Methyl D glucoside -> D-Glucose + Methanol  (extracellular space)
   Genes: WP_004093321.1

3. Beta glucosidase, EC 3.2.1.21
   H2O + Beta Methylglucoside -> D-Glucose + Methanol  (extracellular space)
   Genes: WP_004093321.1

4. Galactarate dehydratase, EC 4.2.1.42
   D Galactarate -> H2O + 5 Dehydro 4 deoxy D glucarate  (cytosol)
   Genes: WP_004096949.1

5. 5 dehydro 4 deoxyglucarate aldolase, EC 4.1.2.20
   5 Dehydro 4 deoxy D glucarate -> Pyruvate + 2 Hydroxy 3 oxopropanoate  (cytosol)

6. 2 hydroxy 3 oxopropionate reductase  NAD, EC 1.1.1, 1.1.1.60
   (R)-Glycerate + NAD+ <-> H+ + NADH + 2 Hydroxy 3 oxopropanoate  (cytosol)

7. Glucarate dehydratase, EC 4.2.1.40
   D-Glucarate -> H2O + 5 Dehydro 4 deoxy D glucarate  (cytosol)
   Genes: WP_040293515.1

8. Glyoxalate carboligase, EC 4.1.1.47
   2 Glyoxylate + H+ -> CO2 + 2 Hydroxy 3 oxopropanoate  (cytosol)

9. Gluconokinase, EC 2.7.1.12
   ATP + D Gluconate -> 6-Phospho-D-gluconate + ADP + H+  (cytosol)
   Genes: WP_004097878.1

10. Inositol catabolic reactions  lumped
   ATP + 2-Inosose -> ADP + Dihydroxyacetone phosphate + 2 H+ + Malonate semialdehyde  (cytosol)

11. B phosphoglucomutase, EC 5.4.2.6
   Beta D glucose 6 phosphate <-> Beta D Glucose 1 phosphate  (cytosol)
   Genes: WP_004093992.1

12. Salicin 6 phosphate glucohydrolase, EC 3.2.1.86
   H2O + Salicin 6-phosphate -> D-Glucose 6-phosphate + 2 Hydroxymethyl phenol  (cytosol)
   Genes: WP_004093321.1

13. Succinate dehydrogenase
   FADH2 [cytosol] + 2 H+ [extracellular space] + Menaquinone 7 [cytosol] -> FAD [cytosol] + 2 H+ [cytosol] + Menaquinol 7 [cytosol]
   Genes: WP_004096369.1 and WP_004096371.1 and WP_004096373.1